Pyrimidine metabolism in an organism or community that the file does not name
Subsystem of JB_bin_3_pep (JianfengLiu1/Biohydrogen_GEMs_iMeta), a genome-scale metabolic model of an organism or community that the file does not name. It holds 6 reactions and 6 genes.
The model file names no subsystems; reactions are grouped by the subsystem or pathway that their identifiers have in BiGG, VMH, KEGG or MetaCyc, so a group may be only a fragment of its pathway.

- DCMP + H2O + H+ → DUMP + Ammonium in the cytosol. DCMP deaminase (EC 3.5.4.12), encoded by JB_bin_3_GM001934.
- DUMP + H+ + 5,10-Methylenetetrahydrofolate + NADPH → DTMP + NADP+ + 5,6,7,8-Tetrahydrofolate in the cytosol. Thymidylate synthase (FAD dependent) (EC 2.1.1.148), encoded by JB_bin_3_GM002190.
- CTP + H2O + H+ → Ammonium + UTP in the cytosol. DCTP deaminase (EC 3.5.4.13), encoded by JB_bin_3_GM000329.
- Cytosine + Alpha-D-Ribose 1-phosphate ⇌ Cytidine + Phosphate in the cytosol. Pyrimidine-nucleoside phosphorylase (cytosine) (EC 2.4.2.2), encoded by JB_bin_3_GM002043.
- H+ + IDP + Phosphoenolpyruvate → ITP + Pyruvate in the cytosol. Pyruvate kinase(5) (EC 2.7.1.40), encoded by JB_bin_3_GM001102.
- ITP + Uridine → H+ + IDP + UMP in the cytosol. Uridine kinase (ITP:Uridine) (EC 2.7.1.48), encoded by JB_bin_3_GM000180.